Butanoate metabolism in an organism or community that the file does not name
Subsystem of GintestinalisAssemblageAWB (maureencarey/paradigm), a genome-scale metabolic model of an organism or community that the file does not name. It holds 3 reactions and 2 genes.
The model file names no subsystems; reactions are grouped by the subsystem or pathway that their identifiers have in BiGG, VMH, KEGG or MetaCyc, so a group may be only a fragment of its pathway.

reaction | equation | compartment | EC | gene rule | PMID
ALCD4y: Alcohol dehydrogenase (butanol) NADP depnedent | Butanol + Nicotinamide adenine dinucleotide phosphate → Butanal + H+ + Nicotinamide adenine dinucleotide phosphate - reduced | cytosol | 1.1.1.- | GL50803_3593-t26_1-p1 | -
BTCOARx: Butyryl-coA reductase (NADH) | Butanoyl-CoA + H+ + Nicotinamide adenine dinucleotide - reduced → Butanal + Coenzyme A + Nicotinamide adenine dinucleotide | cytosol | 1.2.1.57, 1.2.1.87, 1.2.1.10 | GL50803_93358-t26_1-p1 | -
HCO3E: HCO3 equilibration reaction | CO2 + H2O → H+ + Bicarbonate | cytosol | 4.2.1.1 | - | -

Genes: GL50803_3593-t26_1-p1, GL50803_93358-t26_1-p1